Riboflavin metabolism in an organism or community that the file does not name
Subsystem of MEint11576_SEED_model (celawson87/reverseEcology), a genome-scale metabolic model of an organism or community that the file does not name. It holds 8 reactions and 5 genes.
The model file names no subsystems; reactions are grouped by the subsystem or pathway that their identifiers have in BiGG, VMH, KEGG or MetaCyc, so a group may be only a fragment of its pathway.

reaction | equation | compartment | EC | gene rule | PMID
5-amino-6-(5-phosphoribitylamino)uracil:NADP+ 1'-oxidoreductase | 5-Amino-6--5-phosphoribitylaminouracil + NADP <=> H+ + 5-Amino-6--5-phosphoribosylaminouracil + NADPH | cytosol_0 | 1.1.1.193 | kb|g.261658.CDS.184 | -
GTP 7,8-8,9-dihydrolase (pyrophosphate-forming) | 3 H2O + GTP => 2,5-Diamino-6-(5'-phosphoribosylamino)-4-pyrimidineone + H+ + PPi + Formate | cytosol_0 | 3.5.4.25 | kb|g.261658.CDS.183 | -
2,5-Diamino-6-hydroxy-4-(5-phosphoribosylamino)-pyrimidine | 2,5-Diamino-6-(5'-phosphoribosylamino)-4-pyrimidineone + H+ + H2O => 5-Amino-6--5-phosphoribosylaminouracil + NH3 | cytosol_0 | 3.5.4.26 | kb|g.261658.CDS.184 and kb|g.261658.CDS.184 | -
3,4-Dihydroxy-2-butanone 4-phosphate synthase | D-Ribulose5-phosphate => H+ + 3-4-dihydroxy-2-butanone4-phosphate + Formate | cytosol_0 | 4.1.99.12 | kb|g.261658.CDS.183 and kb|g.261658.CDS.183 | -
6,7-Dimethyl-8-(1-D-ribityl)lumazine:6,7-dimethyl-8-(1-D-ribityl) | 4--1-D-Ribitylamino-5-aminouracil + 3-4-dihydroxy-2-butanone4-phosphate <=> 6-7-Dimethyl-8--1-D-ribityllumazine + H+ + 2 H2O + Phosphate | cytosol_0 | 2.5.1.9 | kb|g.261658.CDS.182 | -
6,7-Dimethyl-8-(1-D-ribityl)lumazine:6,7-dimethyl-8-(1-D-ribityl) | 2 6-7-Dimethyl-8--1-D-ribityllumazine => 4--1-D-Ribitylamino-5-aminouracil + Riboflavin | cytosol_0 | 2.5.1.9 | kb|g.261658.CDS.1021 | -
ATP:riboflavin 5'-phosphotransferase | ATP + Riboflavin <=> FMN + ADP | cytosol_0 | 2.7.1.26 | kb|g.261658.CDS.1024 and kb|g.261658.CDS.1024 | -
ATP:FMN adenylyltransferase | ATP + FMN => FAD + PPi | cytosol_0 | 2.7.7.2 | kb|g.261658.CDS.1024 and kb|g.261658.CDS.1024 | -

Genes: kb|g.261658.CDS.1021, kb|g.261658.CDS.184, kb|g.261658.CDS.1024, kb|g.261658.CDS.183, kb|g.261658.CDS.182